PlantCoreMetabolism v1.3.0 (lisa-schoenherr/BHAC_C3_C4_model): valinebiosynthesis
Organism: an organism or community that the file does not name
5 reactions.

- L-Valine + 2-KETOGLUTARATE <=> 2-KETO-ISOVALERATE + L-Glutamate in the mitochondrion. BRANCHED-CHAINAMINOTRANSFERVAL-RXN:Branched-chain amino acid aminotransferase (EC 2.6.1.42), no gene assigned.
- L-Valine + 2-KETOGLUTARATE <=> 2-KETO-ISOVALERATE + L-Glutamate in the plastid. BRANCHED-CHAINAMINOTRANSFERVAL-RXN:Branched-chain amino acid aminotransferase (EC 2.6.1.42), no gene assigned.
- H+ + 2 Pyruvate => 2-ACETO-LACTATE + CARBON-DIOXIDE in the plastid. ACETOLACTSYN-RXN:Acetolactate synthase (EC 2.2.1.6), no gene assigned.
- 2-ACETO-LACTATE + H+ + NADPH => NADP + DIOH_ISOVALERATE in the plastid. ACETOLACTREDUCTOISOM-RXN:Ketol-acid reductoisomerase (EC 1.1.1.86), no gene assigned.
- DIOH_ISOVALERATE => 2-KETO-ISOVALERATE + H2O in the plastid. DIHYDROXYISOVALDEHYDRAT-RXN:Dihydroxy-acid dehydratase (EC 4.2.1.9), no gene assigned.